One subsystem of Phenylobacterium-zucineum (paromita98/RECONSTRUCTION-OF-GENOME-SCALE-METABOLIC-MODEL), a genome-scale metabolic model of Phenylobacterium zucineum: 19 reactions and 9 genes.

1. quinone reductase, EC 7.1.1.2, 1.6.5.3
   H+ + NADH + Menaquinone 7 → NAD + mql7  (cytosol)
   Genes: NC_011144_1_3121234_3122793 or NC_011144_1_982873_982271

2. NADH:ubiquinone oxidoreductase, EC 7.1.1.2, 1.6.5.3
   H+ + NADH + Q → NAD + QH2  (cytosol)
   Genes: (NC_011144_1_2007432_2006074 and NC_011144_1_2012532_2011480 and NC_011144_1_2015892_2014654) or NC_011144_1_2891054_2890089 or NC_011144_1_3121234_3122793 or NC_011144_1_821078_822043

3. NADH dehydrogenase (ubiquinone-8 & 3 protons) (periplasm), EC 7.1.1.2, 1.6.5.3
   5 H+ [cytosol] + NADH [cytosol] + Ubiquinone-8 [cytosol] ⇌ NAD [cytosol] + 4 H+ [extracellular space] + Ubiquinol-8 [cytosol]
   Genes: NC_011144_1_3121234_3122793

4. dihydronicotinamide adenine dinucleotide-coenzyme Q reductase, EC 7.1.1.2, 1.6.5.3
   H+ + NADH + Ubiquinone-8 → NAD + Ubiquinol-8  (cytosol)
   Genes: NC_011144_1_3121234_3122793

5. Complex I dehydrogenase, EC 7.1.1.2, 1.6.5.3
   H+ + NADH + Ubiquinone-6 → NAD + Ubiquinol-6  (cytosol)
   Genes: NC_011144_1_3121234_3122793

6. NADH dehydrogenase (menaquinone-7 & 4 protons), EC 7.1.1.2, 1.6.5.3
   5 H+ [cytosol] + NADH [cytosol] + Menaquinone 7 [cytosol] → NAD [cytosol] + 4 H+ [extracellular space] + mql7 [cytosol]
   Genes: NC_011144_1_3121234_3122793

7. NADH dehydrogenase (methylmenaquinone-7 & 4 protons), EC 7.1.1.2, 1.6.5.3
   5 H+ [cytosol] + NADH [cytosol] + methylmenaquinone 7 [cytosol] ⇌ NAD [cytosol] + 4 H+ [extracellular space] + methymenaquinol 7 [cytosol]
   Genes: NC_011144_1_3121234_3122793

8. fumarate reductase, EC 1.3.5.1
   Fumarate + Menaquinol 8 → Succinate + Menaquinone 8  (cytosol)
   Genes: NC_011144_1_209080_210864 or NC_011144_1_210980_211666

9. fumarate reductase complex (i.e. FRD, involved in anaerobic respiration, repressed in aerobic respiration), EC 1.3.5.1
   Succinate + Ubiquinone-8 → Fumarate + Ubiquinol-8  (cytosol)
   Genes: NC_011144_1_209080_210864 or NC_011144_1_210980_211666

10. fumarate reductase, EC 1.3.5.1
   Fumarate + 2-Demethylmenaquinol 8 → Succinate + 2-Demethylmenaquinone 8  (cytosol)
   Genes: NC_011144_1_209080_210864 or NC_011144_1_210980_211666

11. Succinic dehydrogenase, EC 1.3.5.1
   Succinate + Ubiquinone-6 → Fumarate + Ubiquinol-6  (cytosol)
   Genes: NC_011144_1_209080_210864 or NC_011144_1_210980_211666

12. succinate dehydrogenase (menaquinol 7:0 proton), EC 1.3.5.1
   Fumarate [cytosol] + mql7 [extracellular space] ⇌ Succinate [cytosol] + Menaquinone 7 [extracellular space]
   Genes: NC_011144_1_209080_210864 or NC_011144_1_210980_211666

13. succinate dehydrogenase (methylmenaquinol 7: 0proton), EC 1.3.5.1
   Fumarate [cytosol] + methymenaquinol 7 [extracellular space] → Succinate [cytosol] + methylmenaquinone 7 [extracellular space]
   Genes: NC_011144_1_209080_210864 or NC_011144_1_210980_211666

14. quinone reductase, EC 7.1.1.2, 1.6.5.3
   H+ + NADH + 2-Demethylmenaquinone 8 → NAD + 2-Demethylmenaquinol 8  (cytosol)
   Genes: NC_011144_1_3121234_3122793 or NC_011144_1_982873_982271

15. NADH dehydrogenase (demethylmenaquinone-8 & 3 protons) (periplasm), EC 7.1.1.2, 1.6.5.3
   NAD [cytosol] + 3 H+ [extracellular space] + 2-Demethylmenaquinol 8 [cytosol] → 4 H+ [cytosol] + NADH [cytosol] + 2-Demethylmenaquinone 8 [cytosol]
   Genes: NC_011144_1_3121234_3122793

16. NADH dehydrogenase (demethylmenaquinone-8 & 2.8 protons), EC 7.1.1.2, 1.6.5.3
   3.8 H+ [cytosol] + NADH [cytosol] + 2-Demethylmenaquinone 8 [cytosol] → NAD [cytosol] + 2.8 H+ [extracellular space] + 2-Demethylmenaquinol 8 [cytosol]
   Genes: NC_011144_1_3121234_3122793

17. NADH dehydrogenase (menaquinone-8 & 0 protons), EC 7.1.1.2, 1.6.5.3
   H+ + NADH + Menaquinone 8 → NAD + Menaquinol 8  (cytosol)
   Genes: NC_011144_1_3121234_3122793

18. NADH dehydrogenase (menaquinone-8 & 3 protons) (periplasm), EC 7.1.1.2, 1.6.5.3
   NAD [cytosol] + 3 H+ [extracellular space] + Menaquinol 8 [cytosol] → 4 H+ [cytosol] + NADH [cytosol] + Menaquinone 8 [cytosol]
   Genes: NC_011144_1_3121234_3122793

19. NADH dehydrogenase (menaquinone-8 & 2 protons), EC 7.1.1.2, 1.6.5.3
   3 H+ [cytosol] + NADH [cytosol] + Menaquinone 8 [cytosol] → NAD [cytosol] + 2 H+ [extracellular space] + Menaquinol 8 [cytosol]
   Genes: NC_011144_1_3121234_3122793

Subsystem: aerobic respiration III (alternative oxidase pathway)